AGORA2 Streptococcus agalactiae GB00557: Purine synthesis
Organism: Streptococcus agalactiae GB00557
11 reactions and 11 genes.

1. adenylsuccinate lyase, EC 4.3.2.2
   N6-(1,2-Dicarboxyethyl)-AMP ⇌ AMP + Fumarate  (cytosol)
   Genes: (SAG0329_RS114660 or WP_000625675.1) or (WP_000625675.1 or SAG0329_RS114660)

2. adenylosuccinate lyase, EC 4.3.2.2
   (S)-2-[5-Amino-1-(5-phospho-D-ribosyl)imidazole-4-carboxamido]succinate ⇌ 5-Amino-1-(5-Phospho-D-ribosyl)imidazole-4-carboxamide + Fumarate  (cytosol)
   Genes: (SAG0329_RS114660 or WP_000625675.1) or (WP_000625675.1 or SAG0329_RS114660)

3. Phosphoribosylaminoimidazolecarboxamide Formyltransferase, EC 2.1.2.3
   10-Formyltetrahydrofolate + 5-Amino-1-(5-Phospho-D-ribosyl)imidazole-4-carboxamide ⇌ 5-Formamido-1-(5-phospho-D-ribosyl)imidazole-4-carboxamide + 5,6,7,8-Tetrahydrofolate  (cytosol)
   Genes: 1154920.3.1254_12.peg

4. IMP Cyclohydrolase, EC 2.1.2.3, 3.5.4.10
   H2O + IMP ⇌ 5-Formamido-1-(5-phospho-D-ribosyl)imidazole-4-carboxamide  (cytosol)
   Genes: 1154920.3.1254_12.peg

5. Glutamine Phosphoribosyldiphosphate Amidotransferase, EC 2.4.2.14
   L-glutamine + H2O + 5-Phospho-alpha-D-ribose 1-diphosphate → L-glutamate + Diphosphate + 5-Phospho-beta-D-ribosylamine  (cytosol)
   Genes: 1154920.3.1258.peg

6. phosphoribosylglycinamide synthetase, EC 6.3.4.13
   ATP + Glycine + 5-Phospho-beta-D-ribosylamine → ADP + N1-(5-Phospho-D-ribosyl)glycinamide + H+ + phosphate  (cytosol)
   Genes: 1154920.3.1241.peg

7. phosphoribosylglycinamide formyltransferase, irreversible, EC 2.1.2.2
   10-Formyltetrahydrofolate + N1-(5-Phospho-D-ribosyl)glycinamide → N2-Formyl-N1-(5-phospho-D-ribosyl)glycinamide + H+ + 5,6,7,8-Tetrahydrofolate  (cytosol)
   Genes: 1154920.3.1256_3.peg

8. Phosphoribosylformylglycinamidine Synthase, EC 6.3.5.3
   ATP + N2-Formyl-N1-(5-phospho-D-ribosyl)glycinamide + L-glutamine + H2O → ADP + 2-(Formamido)-N1-(5-phospho-D-ribosyl)acetamidine + L-glutamate + H+ + phosphate  (cytosol)
   Genes: 1154920.3.1259_5_6.peg or 1154920.3.1259_5_6.peg

9. phosphoribosylaminoimidazole synthase, EC 6.3.3.1
   ATP + 2-(Formamido)-N1-(5-phospho-D-ribosyl)acetamidine → ADP + 5-amino-1-(5-phospho-D-ribosyl)imidazole + 2 H+ + phosphate  (cytosol)
   Genes: 1154920.3.1257_8.peg

10. Phosphoribosylaminoimidazole carboxylase, EC 4.1.1.21
   5-amino-1-(5-phospho-D-ribosyl)imidazole + ATP + Bicarbonate → 5-amino-1-(5-phospho-D-ribosyl)imidazole-4-carboxylate + ADP + H+ + phosphate  (cytosol)
   Genes: 1154920.3.1239_9.peg or 1154920.3.1240_22.peg

11. phosphoribosylaminoimidazolesuccinocarboxamide synthase, EC 6.3.2.6
   5-amino-1-(5-phospho-D-ribosyl)imidazole-4-carboxylate + L-aspartate + ATP → (S)-2-[5-Amino-1-(5-phospho-D-ribosyl)imidazole-4-carboxamido]succinate + ADP + H+ + phosphate  (cytosol)
   Genes: 1154920.3.1261_10.peg